Plant polysaccharide degradation in Limosilactobacillus reuteri MM4-1A
Subsystem of Lactobacillus_reuteri_MM4_1A_ (opencobra/cobratoolbox), a genome-scale metabolic model of Limosilactobacillus reuteri MM4-1A. It holds 5 reactions and 2 genes.

- H2O + mannotriose (beta-1,4) <=> D-Galactose + Melibiose in the cytosol. Alpha-galactosidase (EC 3.2.1.22), encoded by 548485.3.peg.1253.
- H2O + Stachyose <=> D-Galactose + Raffinose in the cytosol. a-galactosidase (stachyose), encoded by 548485.3.peg.1253.
- H2O + Raffinose => D-Galactose + Sucrose in the cytosol. Raffinose galactohydrolase (EC 3.2.1, 3.2.1.22), encoded by 548485.3.peg.1253.
- H2O + Sucrose => D-Fructose + D-glucose in the cytosol. sucrose hydrolyzing enzyme (EC 2.4.1.10, 2.4.1.4, 2.4.1.9), encoded by 548485.3.peg.258.
- H2O + Melibiose => D-Galactose + D-glucose in the cytosol. a-galactosidase (melibiose) (EC 3.2.1.22), encoded by 548485.3.peg.1253.